One subsystem of Lactobacillus plantarum strain 10CH (Tjmoutinho/Lactobacillus), a genome-scale metabolic model of Lactiplantibacillus plantarum: 20 reactions and 19 genes.
The model file names no subsystems; reactions are grouped by the subsystem or pathway that their identifiers have in BiGG, VMH, KEGG or MetaCyc, so a group may be only a fragment of its pathway.

1. Creatinine iminohydrolase, EC 3.5.4.1, 3.5.4.21
   H2O + H+ + Creatinine ⇌ NH3 + N-Methylhydantoin  (cytosol)
   Genes: 1590_._385_._peg_._2790

2. 1-Pyrroline-4-hydroxy-2-carboxylate aminohydrolase (decyclizing), EC 3.5.4.22
   NH3 + 2,5-Dioxopentanoate → H2O + H+ + 1-Pyrroline-4-hydroxy-2-carboxylate  (cytosol)
   Genes: 1590_._385_._peg_._2788

3. gamma-glutamyl-gamma aminobutyric acid dehydrogenase, EC 1.2.1.-
   H2O + NADP + gamma-glutamyl-gamma-butyraldehyde → NADPH + 2 H+ + gamma-Glutamyl-GABA  (cytosol)
   Genes: 1590_._385_._peg_._568

4. N2-Acetyl-L-ornithine:2-oxoglutarate aminotransferase, EC 2.6.1.11
   2-Oxoglutarate + N-Acetylornithine ⇌ L-Glutamate + 2-Acetamido-5-oxopentanoate  (cytosol)
   Genes: 1590_._385_._peg_._1372

5. ATP:L-glutamate 5-phosphotransferase, EC 2.7.2.11
   ATP + L-Glutamate ⇌ ADP + L-Glutamyl 5-phosphate  (cytosol)
   Genes: 1590_._385_._peg_._2547

6. L-glutamate-5-semialdehyde:NADP+ 5-oxidoreductase (phosphorylating), EC 1.2.1.41
   NADPH + H+ + L-Glutamyl 5-phosphate → NADP + Phosphate + L-Glutamate5-semialdehyde  (cytosol)
   Genes: 1590_._385_._peg_._2546

7. L-glutamate 5-semialdehyde dehydratase (spontaneous)
   L-Glutamate5-semialdehyde → H2O + H+ + 1-Pyrroline-5-carboxylate  (cytosol)

8. L-Proline:NADP+ 5-oxidoreductase, EC 1.5.1.2
   NADP + L-Proline ⇌ NADPH + 2 H+ + 1-Pyrroline-5-carboxylate  (cytosol)
   Genes: 1590_._385_._peg_._1794

9. L-Proline:NAD+ 5-oxidoreductase, EC 1.5.1.2
   NAD + L-Proline ⇌ NADH + 2 H+ + 1-Pyrroline-5-carboxylate  (cytosol)
   Genes: 1590_._385_._peg_._1794

10. Acetyl-CoA:L-glutamate N-acetyltransferase, EC 2.3.1.1
   Acetyl-CoA + L-Glutamate → CoA + H+ + N-Acetyl-L-glutamate  (cytosol)
   Genes: 1590_._385_._peg_._1370

11. N2-Acetyl-L-ornithine:L-glutamate N-acetyltransferase, EC 2.3.1.35
   L-Glutamate + N-Acetylornithine ⇌ Ornithine + N-Acetyl-L-glutamate  (cytosol)
   Genes: 1590_._385_._peg_._1370

12. L-ornithine carboxy-lyase (putrescine-forming), EC 4.1.1.17
   Ornithine + H+ → CO2 + Putrescine  (cytosol)
   Genes: 1590_._385_._peg_._2355

13. L-Arginine:4-aminobutanoate amidinotransferase, EC 2.1.4.1
   L-Arginine + GABA ⇌ Ornithine + 4-Guanidinobutanoate  (cytosol)
   Genes: 1590_._385_._peg_._1456 or 1590_._385_._peg_._1925 or 1590_._385_._peg_._543

14. Carbamoyl-phosphate:L-ornithine carbamoyltransferase, EC 2.1.3.3
   Ornithine + Carbamoylphosphate → Phosphate + H+ + Citrulline  (cytosol)
   Genes: 1590_._385_._peg_._1373

15. ATP:N-acetyl-L-glutamate 5-phosphotransferase, EC 2.7.2.8
   ATP + N-Acetyl-L-glutamate ⇌ ADP + n-acetylglutamyl-phosphate  (cytosol)
   Genes: 1590_._385_._peg_._1371 or 1590_._385_._peg_._1371

16. N-acetyl-L-glutamate-5-semialdehyde:NADP+ 5-oxidoreductase (phosphrylating), EC 1.2.1.38
   NADPH + H+ + n-acetylglutamyl-phosphate → NADP + Phosphate + 2-Acetamido-5-oxopentanoate  (cytosol)
   Genes: 1590_._385_._peg_._1369

17. 4-Guanidinobutanamide amidohydrolase, EC 3.5.1.4
   H2O + 4-Guanidinobutanamide → NH3 + 4-Guanidinobutanoate  (cytosol)
   Genes: 1590_._385_._peg_._1294

18. carbamoyl-phosphate:N2-acetyl-L-ornithine carbamoyltransferase, EC 2.1.3.9
   Carbamoylphosphate + N-Acetylornithine → Phosphate + H+ + N-Acetyl-L-citrulline  (cytosol)
   Genes: 1590_._385_._peg_._1924 or 1590_._385_._peg_._3002 or 1590_._385_._peg_._743

19. 4-aminobutanal:NAD+ 1-oxidoreductase, EC 1.2.1.-, 1.2.1.19, 1.2.1.3
   H2O + NAD + 4-Aminobutanal → NADH + 2 H+ + GABA  (cytosol)
   Genes: 1590_._385_._peg_._568

20. rxn05126, EC 1.2.1.-
   H2O + NAD + gamma-glutamyl-gamma-butyraldehyde → NADH + 2 H+ + gamma-Glutamyl-GABA  (cytosol)
   Genes: 1590_._385_._peg_._568

Genes: 1590_._385_._peg_._2547, 1590_._385_._peg_._1370, 1590_._385_._peg_._2790, 1590_._385_._peg_._2355, 1590_._385_._peg_._2788, 1590_._385_._peg_._568, 1590_._385_._peg_._1372, 1590_._385_._peg_._1294, 1590_._385_._peg_._1371, 1590_._385_._peg_._1794, 1590_._385_._peg_._1924, 1590_._385_._peg_._3002, 1590_._385_._peg_._743, 1590_._385_._peg_._1456, 1590_._385_._peg_._1925, 1590_._385_._peg_._543, 1590_._385_._peg_._2546, 1590_._385_._peg_._1369, 1590_._385_._peg_._1373

Subsystem: Arginine and proline metabolism